One subsystem of Aspergillus_flavus_NRRL_21882_GCA_002443195.2-O--171.26115694713243 (zoey-rw/soil_microbe_GEMs), a genome-scale metabolic model of Aspergillus flavus: 13 reactions and 14 genes.
The model file names no subsystems; reactions are grouped by the subsystem or pathway that their identifiers have in BiGG, VMH, KEGG or MetaCyc, so a group may be only a fragment of its pathway.

- D-glycerate + NAD(1-) <=> H+ + 3-hydroxypyruvate + NADH(2-) in the cytosol. D-Glycerate:NAD+ 2-oxidoreductase (1.1.1.29), encoded by RAQ41354.1 or RAQ42149.1. KEGG R01388.
- pyruvate + L-serine zwitterion <=> L-alanine zwitterion + 3-hydroxypyruvate in the cytosol. L-Serine:pyruvate aminotransferase (2.6.1.51), encoded by RAQ46839.1. KEGG R00585.
- choline + NAD(1-) <=> betaine aldehyde + H+ + NADH(2-) in the cytosol. choline dehydrogenase (1.1.1.1), encoded by RAQ51843.1 or RAQ40816.1 or RAQ54245.1 or RAQ55524.1 or RAQ55724.1 or RAQ54998.1 or RAQ42622.1. KEGG R08557.
- betaine aldehyde + H+ + NADPH(4-) => choline + NADP(3-) in the cytosol. choline dehydrogenase (1.1.1.1), encoded by RAQ51843.1 or RAQ40816.1 or RAQ54245.1 or RAQ55524.1 or RAQ55724.1 or RAQ54998.1 or RAQ42622.1. KEGG R08558.
- glycine betaine + L-homocysteine zwitterion <=> N,N-dimethylglycine zwitterion + L-methionine zwitterion in the cytosol. Trimethylaminoacetate:L-homosysteine S-methyltransferase (2.1.1.5), no gene assigned. KEGG R02821.
- L-serine zwitterion + (6S)-5,6,7,8-tetrahydrofolate <=> glycine zwitterion + H2O + (6R)-5,10-methylenetetrahydrofolate(2-) in the cytosol. 5.10-Methylenetetrahydrofolate:glycine hydroxymethyltransferase (2.1.2.1), encoded by RAQ52420.1. KEGG R00945.
- S-adenosyl-L-methionine zwitterion + glycine zwitterion <=> S-adenosyl-L-homocysteine zwitterion + 2 H+ + sarcosine zwitterion in the cytosol. S-Adenosyl-L-methionine:glycine N-methyltransferase (2.1.1.20), no gene assigned. KEGG R00367.
- L-glutamate + glyoxylate <=> 2-oxoglutarate + glycine zwitterion in the cytosol. Glycine:2-oxoglutarate aminotransferase (2.6.1.4), no gene assigned. KEGG R00372.
- L-serine zwitterion + (6S)-5,6,7,8-tetrahydrofolate <=> glycine zwitterion + H2O + (6R)-5,10-methylenetetrahydrofolate(2-) in the mitochondrion. 5.10-Methylenetetrahydrofolate:glycine hydroxymethyltransferase (2.1.2.1), encoded by RAQ52420.1. KEGG R00945.
- ATP(4-) + L-homoserine zwitterion => ADP(3-) + H+ + O-phosphonato-L-homoserine(2-) in the cytosol. ATP:L-homoserine O-phosphotransferase (2.7.1.39), encoded by RAQ41107.1. KEGG R01771.
- H2O + O-phosphonato-L-homoserine(2-) => phosphate + L-threonine zwitterion in the cytosol. O-phospho-L-homoserine phosphate-lyase (adding water L-threonine-forming) (4.2.3.1), encoded by RAQ44081.1. KEGG R01466.
- L-threonine zwitterion => acetaldehyde + glycine zwitterion in the cytosol. L-threonine acetaldehyde-lyase (glycine-forming) (4.1.2.5), no gene assigned. KEGG R00751.
- L-serine zwitterion => ammonium + pyruvate in the mitochondrion. L-serine ammonia-lyase (4.3.1.17|4.3.1.19), encoded by RAQ46238.1. KEGG R00220.

Subsystem: Glycine, serine and threonine metabolism